gimme_output (diCenzo-GC/Tn-Core): Lipopolysaccharide biosynthesis
Organism: an organism or community that the file does not name
18 reactions and 8 genes.
The model file names no subsystems; reactions are grouped by the subsystem or pathway that their identifiers have in BiGG, VMH, KEGG or MetaCyc, so a group may be only a fragment of its pathway.

- HMA + UDP-N-acetylglucosamine => ACP + UDP-3-O-(beta-hydroxymyristoyl)-N-acetylglucosamine in the cytosol. 3 Hydroxytetradecanoly acyl carrier protein UDP N acetyl (EC 2.3.1.129), encoded by smc02091. PROTEIN_ASSOCIATION:lpxA;KEGG_RID:R04567;PROTEIN_CLASS:2.3.1.129
- H2O + UDP-3-O-(beta-hydroxymyristoyl)-N-acetylglucosamine <=> Acetate + UDP-3-O-(beta-hydroxymyristoyl)-D-glucosamine in the cytosol. UDP-3-O-acetylglucosamine deacetylase (EC 3.5.1.108), encoded by smc01875. PROTEIN_ASSOCIATION:lpxC;KEGG_RID:R04587;PROTEIN_CLASS:3.5.1.-
- HMA + UDP-3-O-(beta-hydroxymyristoyl)-D-glucosamine => H+ + ACP + UDP-2,3-bis(3-hydroxytetradecanoyl)glucosamine in the cytosol. UDP-3-O-(3-hydroxymyristoyl)glucosamine acyltransferase (EC 2.3.1.191), encoded by smc02093. PROTEIN_ASSOCIATION:lpxD;KEGG_RID:R04550;PROTEIN_CLASS:2.3.1.-
- Lipid X + UDP-2,3-bis(3-hydroxytetradecanoyl)glucosamine <=> UDP + Lipid A disaccharide in the cytosol. UDP-2,3-bis(3-hydroxytetradecanoyl)-beta-D-glucosamine:2,3-bis-(3- (EC 2.4.1.182), encoded by smc02089. PROTEIN_ASSOCIATION:lpxB;KEGG_RID:R04606;PROTEIN_CLASS:2.4.1.182
- ATP + Lipid A disaccharide <=> ADP + Lipid IV(A) in the cytosol. ATP:2,3,2',3'-tetrakis(3-hydroxytetradecanoyl)-D-glucosaminyl-beta- (EC 2.7.1.130), encoded by smc00892. PROTEIN_ASSOCIATION:lpxK;KEGG_RID:R04657;PROTEIN_CLASS:2.7.1.130
- CMP-KDO + Lipid IV(A) => CMP + KDO-lipid IV(A) in the cytosol. 3-deoxy-D-manno-octulosonic acid transferase (EC 2.4.99.12), encoded by unknown gene. PROTEIN_ASSOCIATION:Unknown;KEGG_RID:R04658;PROTEIN_CLASS:2.-.-.-
- CMP-KDO + KDO-lipid IV(A) => CMP + kdo2-lipid iva in the cytosol. 3-deoxy-D-manno-octulosonic acid transferase (EC 2.4.99.13), encoded by unknown gene. PROTEIN_ASSOCIATION:Unknown;KEGG_RID:R05074;PROTEIN_CLASS:2.-.-.-
- Dodecanoyl-ACP + kdo2-lipid iva => ACP + Lauroyl-KDO2-lipid IV(A) in the cytosol. Endotoxin Synthesis (lauroyl transferase) (EC 2.3.1.-, 2.3.1.241), encoded by smc04268. PROTEIN_ASSOCIATION:msbB;KEGG_RID:R05146;PROTEIN_CLASS:2.3.1.-
- Lauroyl-KDO2-lipid IV(A) + Myristoyl-ACP => ACP + kdo2-lipid a in the cytosol. Endotoxin Synthesis (myristoyl transferase) (EC 2.3.1.-), encoded by unknown gene. PROTEIN_ASSOCIATION:Unknown;KEGG_RID:R05075;PROTEIN_CLASS:2.3.1.-
- H2O + UDP-2,3-bis(3-hydroxytetradecanoyl)glucosamine => UMP + Lipid X in the cytosol. UDP-2,3-bis(3-hydroxytetradecanoyl)glucosamine diphosphatase (EC 3.6.1.54), encoded by unknown gene. PROTEIN_ASSOCIATION:Unknown;KEGG_RID:R04549;PROTEIN_CLASS:3.6.1.-
- H2O + Phosphoenolpyruvate + D-Arabinose5-phosphate => H+ + Phosphate + 3-Deoxy-D-manno-octulosonate8-phosphate in the cytosol. 2-Dehydro-3-deoxy-D-octonate-8-phosphate (EC 2.5.1.55, 4.1.2.16), encoded by smc01027. PROTEIN_ASSOCIATION:kdsA;KEGG_RID:R03254;PROTEIN_CLASS:2.5.1.55
- H2O + 3-Deoxy-D-manno-octulosonate8-phosphate => H+ + Phosphate + KDO in the cytosol. 3-Deoxy-D-manno-octulosonate-8-phosphate 8-phosphohydrolase (EC 3.1.3.45), encoded by unknown gene. PROTEIN_ASSOCIATION:Unknown;KEGG_RID:R03350;PROTEIN_CLASS:3.1.3.45
- CTP + KDO => PPi + CMP-KDO in the cytosol. CTP:3-deoxy-D-manno-octulosonate cytidylyltransferase (EC 2.7.7.38), encoded by smc02898. PROTEIN_ASSOCIATION:kdsB;KEGG_RID:R03351;PROTEIN_CLASS:2.7.7.38
- Sedoheptulose7-phosphate => D-Glycero-D-manno-heptose7-phosphate in the cytosol. sedoheptulose 7-phosphate isomerase (EC 5.3.1.28), encoded by unknown gene. PROTEIN_ASSOCIATION:Unknown;KEGG_RID:R05645;PROTEIN_CLASS:5.-.-.-
- ATP + D-Glycero-D-manno-heptose7-phosphate => ADP + D-Glycero-D-manno-heptose1-7-bisphosphate in the cytosol. D-glycero-D-manno-heptose 7-phosphate kinase (EC 2.7.1.167), encoded by unknown gene. PROTEIN_ASSOCIATION:Unknown;KEGG_RID:R05646;PROTEIN_CLASS:2.7.-.-
- H2O + D-Glycero-D-manno-heptose1-7-bisphosphate => H+ + Phosphate + D-Glycero-D-manno-heptose1-phosphate in the cytosol. D-glycero-D-manno-heptose 1,7-bisphosphate phosphatase (EC 3.1.3.82), encoded by unknown gene. PROTEIN_ASSOCIATION:Unknown;KEGG_RID:R05647;PROTEIN_CLASS:3.1.-.-
- ATP + D-Glycero-D-manno-heptose1-phosphate => PPi + ADP-D-glycero-D-manno-heptose in the cytosol. D-glycero-D-manno-hepose 1-phosphate adenyltransferase (EC 2.7.7.70), encoded by unknown gene. PROTEIN_ASSOCIATION:Unknown;KEGG_RID:R05644;PROTEIN_CLASS:2.7.-.-
- ADP-D-glycero-D-manno-heptose => ADP-L-glycero-D-manno-heptose in the cytosol. ADP-D-glycero-D-manno-heptose 6-epimerase (EC 5.1.3.20), encoded by unknown gene. PROTEIN_ASSOCIATION:Unknown;KEGG_RID:R05176;PROTEIN_CLASS:5.1.3.20